Galactose metabolism in Bifidobacterium catenulatum (metagenomic species pangenome msp_0910)
Subsystem of Gut microbiome atlas model msp_0910, a genome-scale metabolic model of Bifidobacterium catenulatum (metagenomic species pangenome msp_0910). It holds 20 reactions.
The model file names no subsystems; reactions are grouped by the subsystem or pathway that their identifiers have in BiGG, VMH, KEGG or MetaCyc, so a group may be only a fragment of its pathway.

reaction | equation | compartment | EC | gene rule | PMID
UDPglucose 4-epimerase | UDP-glucose ⇌ UDP-galactose | cytosol | 5.1.3.2 | - | -
UDP-D-galactopyranose furanomutase | UDP-galactose ⇌ UDP-D-galacto-1,4-furanose | cytosol | 5.4.99.9 | - | -
UDPglucose:alpha-D-galactose-1-phosphate uridylyltransferase | UDP-glucose + D-Galactose 1-phosphate ⇌ UDP-galactose + Glucose-1-phosphate | cytosol | 2.7.7.12 | - | -
Galactosylglycerol galactohydrolase | H2O + Galactosylglycerol → Glycerol + Galactose | cytosol | 3.2.1.22 | - | -
ATP:D-galactose 1-phosphotransferase | ATP + Galactose → ADP + D-Galactose 1-phosphate | cytosol | 2.7.1.6 | - | -
1-alpha-D-Galactosyl-myo-inositol galactohydrolase | H2O + Galactinol → Galactose + L-Inositol | cytosol | 3.2.1.22 | - | -
1-alpha-D-Galactosyl-myo-inositol:sucrose | Sucrose + Galactinol ⇌ L-Inositol + Melitose | cytosol | 2.4.1.82 | - | -
Raffinose galactohydrolase | H2O + Melitose → Sucrose + Galactose | cytosol | 3.2.1.22 | - | -
alpha-D-Glucoside glucohydrolase | H2O + Sucrose → D-Glucose + D-Fructose | cytosol | 3.2.1.20, 3.2.1.26, 3.2.1.48 | - | -
Raffinose fructohydrolase | H2O + Melitose → D-Fructose + Melibiose | cytosol | 3.2.1.26 | - | -
alpha-D-Glucoside glucohydrolase | H2O + Melibiose → D-Glucose + Galactose | cytosol | 3.2.1.20, 3.2.1.22 | - | -
Epimelibiose galactohydrolase | H2O + Epimelibiose → Galactose + D-Mannose | cytosol | 3.2.1.22 | - | -
Melibiitol galactohydrolase | H2O + Melibiitol → Galactose + Sorbitol | cytosol | 3.2.1.22 | - | -
ATP:D-tagatose-6-phosphate 1-phosphotransferase | ATP + D-Tagatose 6-phosphate → ADP + D-Tagatose 1,6-biphosphate | cytosol | 2.7.1.11, 2.7.1.144, 2.7.1.145, 2.7.1.56 | - | -
ITP:D-Tagatose 6-phosphate 1-phosphotransferase | ITP + D-Tagatose 6-phosphate ⇌ IDP + D-Tagatose 1,6-biphosphate | cytosol | 2.7.1.11 | - | -
CTP:D-Tagatose 6-phosphate 1-phosphotransferase | CTP + D-Tagatose 6-phosphate → CDP + D-Tagatose 1,6-biphosphate | cytosol | 2.7.1.11 | - | -
UTP:D-Tagatose 6-phosphate 1-phosphotransferase | UTP + D-Tagatose 6-phosphate → UDP + D-Tagatose 1,6-biphosphate | cytosol | 2.7.1.11 | - | -
a-galactosidase (stachyose) | H2O + Stachyose → Galactose + Melitose | cytosol | 3.2.1.22 | - | -
Stachyose fructohydrolase | H2O + Stachyose → D-Fructose + Manninotriose | cytosol | 3.2.1.26 | - | -
rxn03838 | H2O + Manninotriose → Galactose + Melibiose | cytosol | 3.2.1.22 | - | -